Selenocompound metabolism in an organism or community that the file does not name
Subsystem of Model Exported from COBRA Toolbox (emilpaulitz/PCM), a genome-scale metabolic model of an organism or community that the file does not name. It holds 15 reactions and 11 genes.

- Selenate [cytosol] ⇌ Selenate [chloroplast]. Diffusion of selenate (analogously to SO4), no gene assigned.
- Adenosine 5-triphosphate + H+, proton + Selenate → Diphosphate, Pyrophosphate + Adenylyl selenate in the chloroplast. ATP:selenate adenylyltransferase (EC 2.7.7.4), encoded by At4g14680 or At5g43780 or At3g22890 or At1g19920. Imported from aragem model, gpr from Uniprot
- 3 NADPH + 5 H+, proton + Selenite → 3 H2O, water + 3 NADP+ + Hydrogen selenide in the chloroplast. hydrogen selenide:NADP+ oxidoreductase (EC 1.8.1.9), encoded by ATKyr_1_2G42070.
- 3 H2O, water + 6 Oxidized ferredoxin + Hydrogen selenide ⇌ 8 H+, proton + 6 Reduced ferredoxin + Selenite in the chloroplast. Hydrogen-sulfide:ferredoxin oxidoreductase (EC 1.8.7.1), encoded by ATKyr_1_5G13370.
- NADH + H+, proton + L-Selenocysteine ⇌ NAD+ + L-Alanine + Hydrogen selenide in the chloroplast. L-selenocysteine selenide-lyase (L-alanine-forming) (EC 4.4.1.16), encoded by ATKyr_1_1G17320.
- O-Acetyl-L-serine + Hydrogen selenide → Acetate + H+, proton + L-Selenocysteine in the chloroplast. O3-Acetyl-L-serine acetate-lyase (adding hydrogen sulfide) (EC 2.5.1.47), encoded by ATKyr_1_2G44150.
- S-Adenosylmethionine + L-Selenocysteine ⇌ Adenosylhomocysteine + H+, proton + Se-Methyl-L-selenocysteine in the chloroplast. S-adenosyl-L-methionine:thiol S-methyltransferase (EC 2.1.1.9), encoded by Q4VNK0.
- S-Adenosylmethionine + Methaneselenol ⇌ Adenosylhomocysteine + H+, proton + Dimethyl selenide in the chloroplast. S-adenosyl-L-methionine:methaneselenol Se-methyltransferase (EC 2.1.1.-), no gene assigned.
- H2O, water + Se-Methyl-L-selenocysteine → Ammonia + Pyruvate + Methaneselenol in the chloroplast. Se-methyl-L-selenocysteine methaneselenol-lyase (deaminating; pyruvate-forming) (EC 4.4.1.1, 4.4.1.13), encoded by At3g57050.
- O-Phosphohomoserine + L-Selenocysteine → Orthophosphate + L-Selenocystathionine in the chloroplast. plant cystathionine gamma-synthase (EC 2.5.1.48), encoded by At3g01120.
- H2O, water + L-Selenocystathionine → Ammonia + Pyruvate + Selenohomocysteine in the chloroplast. selenocystathionine L-homocysteine-lyase (deaminating) (EC 4.4.1.13), encoded by At3g57050.
- Selenohomocysteine [chloroplast] → Selenohomocysteine [cytosol]. Transport of Selenohomocysteine, no gene assigned.
Boundary reactions, cytosol, both ways: Selenate.
Boundary reactions, cytosol, leaves the system: Selenohomocysteine.
Boundary reactions, chloroplast, leaves the system: Dimethyl selenide.